OptFlux repository model recon2: Exchange and demand reactions
Organism: an organism that the file does not name
39 reactions.

Boundary reactions, extracellular space, both ways: 3-hydroxy butyryl carnitine; Behenic acid; docosenoic acid (C22:1); Decanoate (n-C10:0); isovaleryl carnitine; 3-hydroxy trans7,10-hexadecadienoyl carnitine; 3-hydroxy-octadecenoyl carnitine; myristoyl carnitine; docosanedioicacid; 3-hydroxyoctadecanoyl carnitine; decadienoyl carnitine; decenoyl carnitine; 3-hydroxy-isovaleryl carnitine; octenoyl carnitine; octanoyl carnitine; 3-hydroxyoctadecadienoylcarnitine; 3-hydroxydodecanoylcarnitine; 3-hydroxyhexadecenoylcarnitine; tiglyl carnitine; 3-hydroxy tetradecenoyl-7-carnitine; tetradecenoyl carnitine; dodecenoyl carnitine; butyryl carnitine; malonyl carnitine; Hexadecanedioic acid mono-L-carnitine ester; succinyl carnitine; 3-hydroxy-tetradecanoyl carnitine; glutaryl carnitine; 3-hydroxydecanoylcarnitine; sebacoyl carnitine; decanoyl carnitine; adipoyl carnitine; 3-hydroxyhexadecanoylcarnitine; hexanoyl carnitine; 3-hydroxy trans5,8tetradecadienoyl carnitine; dodecanedioyl carnitine; tetradecadienoyl carnitine; suberyl carnitine; lauroyl carnitine.